One subsystem of 40041.89 (emmamglass/Bacterial_Pathogens_GENRE_Database), a genome-scale metabolic model of Streptococcus equi subsp. zooepidemicus: 5 reactions and 9 genes.
The model file names no subsystems; reactions are grouped by the subsystem or pathway that their identifiers have in BiGG, VMH, KEGG or MetaCyc, so a group may be only a fragment of its pathway.
Identifiers like bthv:CQJ30_07105 are KEGG genes, often of other species, which seem to stand in for this genome's matching genes.

1. 5-amino-6-(5-phosphoribitylamino)uracil phosphatase, EC 3.1.3.-, 3.1.3.104
   5-Amino-6--5-phosphoribitylaminouracil + H2O => 4--1-D-Ribitylamino-5-aminouracil + Phosphate  (cytosol)
   Genes: bthv:CQJ30_07105 or ocn:CUC15_14390 or sez:Sez_0425 or jpo:G7058_09715 or bson:S101395_04515 or bmet:BMMGA3_09445

2. FAD nucleotidohydrolase, EC 3.6.1.18, 3.6.1.9
   FAD + H2O => FMN + AMP + 2 H+  (cytosol)

3. ATP:riboflavin 5'-phosphotransferase, EC 2.7.1.26
   Riboflavin + ATP <=> ADP + FMN  (cytosol)
   Genes: sezo:SeseC_01198 or sbr:SY1_23010 or clo:HMPREF0868_0253

4. ATP:FMN adenylyltransferase, EC 2.7.7.2
   ATP + FMN => FAD + PPi  (cytosol)
   Genes: sezo:SeseC_01198 or sbr:SY1_23010 or clo:HMPREF0868_0253

5. Fmn Hydrolase, EC 3.1.3.-, 3.1.3.102, 3.1.3.2
   H2O + FMN => Phosphate + H+ + Riboflavin  (cytosol)
   Genes: jpo:G7058_09715

Subsystem: Riboflavin metabolism